One subsystem of 485.9947 (emmamglass/PATHGENN), a genome-scale metabolic model of Neisseria gonorrhoeae: 3 reactions and 6 genes.
The model file names no subsystems; reactions are grouped by the subsystem or pathway that their identifiers have in BiGG, VMH, KEGG or MetaCyc, so a group may be only a fragment of its pathway.
The model names genes by KEGG entries, such as ngk:NGK_0941. These are probably homologs, not this organism's own genes.

reaction | equation | compartment | EC | gene rule | PMID
(5-L-Glutamyl)-Peptide:Taurine 5-Glutamyltransferase | Taurine + (5-L-Glutamyl)-peptide <-> 5-Glutamyl-taurine + Peptide | cytosol | 2.3.2.2 | ngk:NGK_0941 or nme:NMB1057 | -
Acetate Kinase (Ec:2.7.2.1) | ATP + Acetate <-> Acetylphosphate + ADP | cytosol | 2.7.2.1, 2.7.2.15 | ngo:NGO1521 or ngo:NGO0977 or achr:C2U31_11105 | -
Acetyl-Coa:Phosphate Acetyltransferase | Phosphate + Acetyl-CoA <-> CoA + Acetylphosphate | cytosol | 2.3.1.8 | ngo:NGO0214 | -

Genes: ngk:NGK_0941, nme:NMB1057, ngo:NGO1521, ngo:NGO0977, achr:C2U31_11105, ngo:NGO0214

Subsystem: Taurine and hypotaurine metabolism